Aminoacyl-tRNA biosynthesis in Blattabacterium sp. subsp. Periplaneta americana (strain BPLAN)
Subsystem of Path2Models BMID000000140631, a genome-scale metabolic model of Blattabacterium sp. subsp. Periplaneta americana (strain BPLAN). It holds 22 reactions and 22 genes.
The model assigns no subsystems; reactions are grouped by the KEGG pathway of their KEGG reaction, so a group may be only a fragment of its pathway. Arrows are two-way because the pipeline did not curate directions.

1. 10-Formyltetrahydrofolate:L-methionyl-tRNA N-formyltransferase (MNXR55425_i), EC 2.1.2.9
   (6S)-5,6,7,8-tetrahydrofolate + N-formylmethionyl-tRNA(fMet) ⇌ 10-formyltetrahydrofolate(2-) + Met-tRNA(Met)  (intracellular)
   Genes: BPLAN_581

2. L-Methionine:tRNAMet ligase (AMP-forming) (MNXR48613_i), EC 6.1.1.10
   H(+) + diphosphate(3-) + AMP + Met-tRNA(Met) ⇌ ATP + L-methionine zwitterion + tRNA(Met)  (intracellular)
   Genes: BPLAN_311

3. L-glutamate:tRNA(Glu) ligase (AMP-forming) (MNXR48752_i), EC 6.1.1.17, 6.1.1.24
   ATP + L-glutamate + tRNA(Glu) ⇌ diphosphate(3-) + AMP + L-glutamyl-tRNA(Glu)  (intracellular)
   Genes: BPLAN_304

4. L-Isoleucine:tRNA(Ile) ligase (AMP-forming) (MNXR48610_i), EC 6.1.1.5
   H(+) + diphosphate(3-) + AMP + L-isoleucyl-tRNA(Ile) ⇌ L-isoleucine zwitterion + ATP + tRNA(Ile)  (intracellular)
   Genes: BPLAN_470

5. L-Asparagine:tRNA(Asn) ligase (AMP-forming) (MNXR48605_i), EC 6.1.1.22
   H(+) + diphosphate(3-) + AMP + Asn-tRNA(Asn) ⇌ L-asparagine zwitterion + ATP + tRNA(Asn)  (intracellular)
   Genes: BPLAN_517

6. L-Histidine:tRNA(His) ligase (AMP-forming) (MNXR48609_i), EC 6.1.1.21
   H(+) + diphosphate(3-) + AMP + L-histidyl-tRNA(His) ⇌ L-histidine zwitterion + ATP + tRNA(His)  (intracellular)
   Genes: BPLAN_261

7. L-Phenylalanine:tRNA(Ala) ligase (AMP-forming) (MNXR48614_i), EC 6.1.1.20
   H(+) + diphosphate(3-) + AMP + L-phenylalanyl-tRNA(Phe) ⇌ ATP + tRNA(Phe) + L-phenylalanine  (intracellular)
   Genes: BPLAN_269 or BPLAN_586

8. L-Arginine:tRNA(Arg) ligase (AMP-forming) (MNXR48603_i), EC 6.1.1.19
   2 H(+) + diphosphate(3-) + AMP + Arg-tRNA(Arg) ⇌ ATP + L-argininium(1+) + tRNA(Arg)  (intracellular)
   Genes: BPLAN_184

9. L-Glutamine:tRNA(Gln) ligase (AMP-forming) (MNXR35885_i), EC 6.1.1.18
   H(+) + diphosphate(3-) + AMP + Gln-tRNA(Gln) ⇌ ATP + L-glutamine zwitterion + tRNA(Gln)  (intracellular)
   Genes: BPLAN_454

10. L-Cysteine:tRNA(Cys) ligase (AMP-forming) (MNXR55176_i), EC 6.1.1.16
   H(+) + ATP + L-cysteine zwitterion + tRNA(Cys) ⇌ diphosphate(3-) + AMP + L-cysteinyl-tRNA(Cys)  (intracellular)
   Genes: BPLAN_071

11. glycine:tRNA(Gly) ligase (AMP-forming) (MNXR48608_i), EC 6.1.1.14
   H(+) + diphosphate(3-) + AMP + glycyl-tRNA(Gly) ⇌ glycine + ATP + tRNA(Gly)  (intracellular)
   Genes: BPLAN_587

12. L-Aspartate:tRNA(Asp) ligase (AMP-forming) (MNXR55086_i), EC 6.1.1.12, 6.1.1.23
   ATP + L-aspartate(1-) + tRNA(Asp) ⇌ diphosphate(3-) + AMP + L-aspartyl-tRNA(Asn)  (intracellular)
   Genes: BPLAN_003

13. L-Serine:tRNA(Ser) ligase (AMP-forming) (MNXR48615_i), EC 6.1.1.11
   H(+) + diphosphate(3-) + AMP + L-seryl-tRNA(Ser) ⇌ ATP + L-serine + tRNA(Ser)  (intracellular)
   Genes: BPLAN_196

14. L-serine:tRNASec ligase (AMP-forming) (MNXR60695_i), EC 6.1.1.11
   H(+) + ATP + L-serine + tRNA(Sec) ⇌ diphosphate(3-) + AMP + L-seryl-tRNA(Sec)  (intracellular)
   Genes: BPLAN_196

15. L-Valine:tRNAVal ligase (AMP-forming) (MNXR50045_i), EC 6.1.1.9
   H(+) + diphosphate(3-) + AMP + L-valyl-tRNA(Val) ⇌ L-valine zwitterion + ATP + tRNA(Val)  (intracellular)
   Genes: BPLAN_190

16. L-Alanine:tRNA(Ala) ligase (AMP-forming) (MNXR39686_i), EC 6.1.1.7
   H(+) + diphosphate(3-) + AMP + Ala-tRNA(Ala) ⇌ ATP + L-alanine zwitterion + tRNA(Ala)  (intracellular)
   Genes: BPLAN_043

17. L-Lysine:tRNALys ligase (AMP-forming) (MNXR55679_i), EC 6.1.1.6
   H(+) + ATP + L-lysinium(1+) + MNXM95609 ⇌ diphosphate(3-) + AMP + L-lysyl-tRNA(Lys)  (intracellular)
   Genes: BPLAN_288

18. L-Leucine:tRNA(Leu) ligase (AMP-forming) (MNXR48611_i), EC 6.1.1.4
   H(+) + diphosphate(3-) + AMP + Leu-tRNA(Leu) ⇌ L-leucine zwitterion + ATP + tRNA(Leu)  (intracellular)
   Genes: BPLAN_513

19. L-Threonine:tRNA(Thr) ligase (AMP-forming) (MNXR48616_i), EC 6.1.1.3
   H(+) + diphosphate(3-) + AMP + L-threonyl-tRNA(Thr) ⇌ L-threonine zwitterion + ATP + tRNA(Thr)  (intracellular)
   Genes: BPLAN_179

20. L-Tryptophan -tRNA(Trp) ligase (AMP-forming) (MNXR48617_i), EC 6.1.1.2
   H(+) + diphosphate(3-) + AMP + L-tryptophyl-tRNA(Trp) ⇌ ATP + tRNA(Trp) + L-tryptophan zwitterion  (intracellular)
   Genes: BPLAN_079

21. L-Tyrosine:tRNA(Tyr) ligase (AMP-forming) (MNXR39679_i), EC 6.1.1.1
   H(+) + diphosphate(3-) + AMP + L-tyrosyl-tRNA(Tyr) ⇌ ATP + L-tyrosine zwitterion + tRNA(Tyr)  (intracellular)
   Genes: BPLAN_569

22. L-proline:tRNA(Pro) ligase (AMP-forming) (MNXR39691_i), EC 6.1.1.15
   H(+) + diphosphate(3-) + AMP + L-prolyl-tRNA(Pro) ⇌ L-proline + ATP + tRNA(Pro)  (intracellular)
   Genes: BPLAN_126